AGORA2 Salmonella enterica subsp enterica serovar Agona str 55 U 08: Reactions with no subsystem
Organism: Salmonella enterica subsp enterica serovar Agona str 55 U 08
32 reactions and 22 genes.

reaction | equation | compartment | EC | gene rule | PMID
ATPS4pp: ATP synthase (four protons for one ATP), periplasmatic | ADP [cytosol] + 4 H+ [periplasm] + phosphate [cytosol] → ATP [cytosol] + H2O [cytosol] + 3 H+ [cytosol] | several | - | - | -
CYTBDpp: cytochrome oxidase bd (ubiquinol-8: 2 protons), periplasmatic | 2 H+ [cytosol] + 0.5 O2 [cytosol] + Ubiquinol-8 [cytosol] → H2O [cytosol] + 2 H+ [periplasm] + Ubiquinone-8 [cytosol] | several | - | - | -
FDH2pp: formate dehydrogenase (quinone-8: 2 protons), periplasmatic | Formate [cytosol] + 3 H+ [cytosol] + Ubiquinone-8 [cytosol] → CO2 [cytosol] + 2 H+ [periplasm] + Ubiquinol-8 [cytosol] | several | - | - | -
FE2DH: Fe2 NAD oxidoreductase | 2 Fe2+ + H+ + NAD+ ⇌ 2 Fe3+ + NADH | cytosol | - | SA55_RS13290 | -
bio1 | 0.0079397 10-Formyltetrahydrofolate + 0.0079397 2-Demethylmenaquinone 8 + 0.0079397 5-Methyltetrahydrofolate + 0.0079397 acyl carrier protein + 0.0018061 Peptidoglycan polymer (n subunits) + 0.0079397 Adenosylcobalamin + 0.26756 L-alanine + 0.0079397 S-Adenosyl-L-methionine + 0.1934 L-arginine + 0.14833 L-asparagine + 0.14833 L-aspartate + 41.2914 ATP + 0.0079397 calcium(2+) + 0.0079397 Chloride + 0.0085871 cardiolipin (tetraoctadecanoyl, n-C18:0) + 0.0085871 cardiolipin (14-methyl-hexadecanoyl, anteiso-C17) + 0.0085871 cardiolipin (15-methyl-hexadecanoyl, iso-C17) + 0.0079397 CoA + 0.0079397 Co2+ + 0.025039 core oligosaccharide lipid A + 0.026124 CTP + 0.0079397 Cu2+ + 0.056954 L-cysteine + 0.012872 dATP + 0.014001 dCTP + 0.014001 dGTP + DNA replication + 0.02504 dTDP-L-rhamnose + 0.012872 dTTP + 0.0079397 FAD + 0.0079397 Fe2+ + 0.0079397 Fe3+ + 0.261 L-glutamine + 0.261 L-glutamate + 0.40933 Glycine + 0.0079397 Reduced glutathione + 0.042403 GTP + 41.257 H+ + 0.081948 L-histidine + 0.27043 L-isoleucine + 0.0079397 potassium + 0.02504 KDO(2)-lipid IV(A) with laurate + 0.34746 L-leucine + 0.3237 L-lysine + 0.1135 L-methionine + 0.0079397 magnesium + 0.0079397 Mn2+ + 0.0079397 Menaquinone 8 + 0.0079397 NAD+ + 0.0079397 NADP+ + 0.0085871 phosphatidylethanolamine (dioctadecanoyl, n-C18:0) + 0.0085871 Phosphatidylethanolamine (14-methyl-hexadecanoyl, anteiso-C17) + 0.0085871 Phosphatidylethanolamine (15-methyl-hexadecanoyl, iso-C17) + 0.0085871 Phosphatidylglycerol (dioctadecanoyl, n-C18:0) + 0.0085871 Phosphatidylglycerol (14-methyl-hexadecanoyl, anteiso-C17) + 0.0085871 Phosphatidylglycerol (15-methyl-hexadecanoyl, iso-C17) + 0.17619 L-phenylalanine + 0.0079397 Protoheme + 0.16103 L-proline + Protein biosynthesis + 0.0079397 Putrescine + 0.0079397 Pyridoxal 5-phosphate + 0.0079397 Ubiquinone-8 + 0.0079397 Riboflavin + RNA transcription + 0.21675 L-serine + 0.0079397 Siroheme + 0.0079397 sulfate + 0.0079397 Spermidine + 0.0079397 5,6,7,8-Tetrahydrofolate + 0.0079397 Thiamine diphosphate + 0.18684 L-threonine + 0.054496 L-tryptophan + 0.11104 L-tyrosine + 0.0018061 Undecaprenyl diphosphate + 0.028225 UTP + 0.30772 L-valine + 0.0079397 Zinc → 0.0072242 Peptidoglycan polymer (n-1 subunits) + 41.257 ADP + 0.0079397 apoprotein + Produced biomass + 0.0079397 Cobinamide + 0.0079397 5,6-Dimethylbenzimidazole + 45.354 H2O + 41.2491 phosphate + 0.18489 Diphosphate | cytosol | - | - | -
FLVRx: flavin reductase (NAD) | H+ + NADH + Riboflavin → NAD+ + Reduced riboflavin | cytosol | 1.5.1.36, 1.5.1.41 | SA55_RS09170 | -
FRDO: frdo | Reduced ferredoxin + NADP+ → Oxidized ferredoxin + H+ + NADPH | cytosol | 1.18.1.2 | SA55_RS24205 or WP_000796301.1 | -
HYD1pp: hydrogenase (ubiquinone-8: 2 protons), periplasmatic | Hydrogen [cytosol] + 2 H+ [cytosol] + Ubiquinone-8 [cytosol] → 2 H+ [periplasm] + Ubiquinol-8 [cytosol] | several | - | - | -
NADH5: NADH dehydrogenase (ubiquinone-8 ) | H+ + NADH + Ubiquinone-8 → NAD+ + Ubiquinol-8 | cytosol | 1.6.5.3 | SA55_RS21745 or WP_000211053.1 | -
NADH6pp: NADH dehydrogenase (ubiquinone-8 & 3.5 protons), periplasmatic | 4.5 H+ [cytosol] + NADH [cytosol] + Ubiquinone-8 [cytosol] → 3.5 H+ [periplasm] + NAD+ [cytosol] + Ubiquinol-8 [cytosol] | several | - | - | -
NO3R1pp: Nitrate reductase (Ubiquinol-8), periplasmatic | 2 H+ [cytosol] + Nitrate [cytosol] + Ubiquinol-8 [cytosol] → H2O [cytosol] + 2 H+ [periplasm] + Nitrite [cytosol] + Ubiquinone-8 [cytosol] | several | - | - | -
NTRIR5: Cytochrome c nitrite reductase | 6 Ferricytochrome c + 2 H2O + Ammonium ⇌ 6 Ferrocytochrome C + 8 H+ + Nitrite | cytosol | 1.7.2.2 | SA55_RS24520 | -
NO3rPuqpp: Respiratory nitrate reductase, periplasmic (Ubiquinol), periplasmatic | Nitrate [periplasm] + Ubiquinol-8 [cytosol] → H2O [periplasm] + Nitrite [periplasm] + Ubiquinone-8 [cytosol] | several | - | - | -
NO2rPmqpp: Ammonia-forming cytochrome c nitrite reductase, periplasmic (Menaquinol), periplasmatic | 2 H+ [periplasm] + 3 Menaquinol 8 [cytosol] + Nitrite [periplasm] → 2 H2O [periplasm] + 3 Menaquinone 8 [cytosol] + Ammonium [periplasm] | several | - | - | -
HYD2pp: Hydrogenase (menaquinone8: 2 protons), periplasmatic | Hydrogen [cytosol] + 2 H+ [cytosol] + Menaquinone 8 [cytosol] → 2 H+ [periplasm] + Menaquinol 8 [cytosol] | several | - | - | -
CYOmqpp: Cytochrome oxidase, proton pump (Menaquinol), periplasmatic | 4 H+ [cytosol] + Menaquinol 8 [cytosol] + 0.5 O2 [cytosol] → H2O [cytosol] + 4 H+ [periplasm] + Menaquinone 8 [cytosol] | several | - | - | -
NADH10: NADH dehydrogenase (menaquinone-8 & 0 protons) | H+ + Menaquinone 8 + NADH → Menaquinol 8 + NAD+ | cytosol | 1.6.5.3 | SA55_RS21745 or WP_000211053.1 | -
CYTBD2pp: cytochrome oxidase bd (menaquinol-8: 2 protons), periplasmatic | 2 H+ [cytosol] + Menaquinol 8 [cytosol] + 0.5 O2 [cytosol] → H2O [cytosol] + 2 H+ [periplasm] + Menaquinone 8 [cytosol] | several | - | - | -
DMSOR1: Dimethyl sulfoxide reductase (Menaquinol 8) | Dimethyl sulfoxide + Menaquinol 8 → Dimethyl sulfide + H2O + Menaquinone 8 | cytosol | 1.8.5.3 | (SA55_RS15420 or SA55_RS12820 or SA55_RS20665) and (SA55_RS15430 or SA55_RS26425 or SA55_RS12830) and (SA55_RS12825 or SA55_RS15425) | -
DMSORmqpp: Dimethyl sulfoxide reductase (Menaquinol), periplasmatic | Dimethyl sulfoxide [periplasm] + Menaquinol 8 [cytosol] → Dimethyl sulfide [periplasm] + H2O [periplasm] + Menaquinone 8 [cytosol] | several | - | - | -
NO3R2pp: Nitrate reductase (Menaquinol-8), periplasmatic | 2 H+ [cytosol] + Menaquinol 8 [cytosol] + Nitrate [cytosol] → H2O [cytosol] + 2 H+ [periplasm] + Menaquinone 8 [cytosol] + Nitrite [cytosol] | several | - | - | -
NO3rPmqpp: Respiratory nitrate reductase, periplasmic (Menaquinol), periplasmatic | Menaquinol 8 [cytosol] + Nitrate [periplasm] → H2O [periplasm] + Menaquinone 8 [cytosol] + Nitrite [periplasm] | several | - | - | -
NO2rPuqpp: Ammonia-forming cytochrome c nitrite reductase, periplasmic (Ubiquinol), periplasmatic | 2 H+ [periplasm] + Nitrite [periplasm] + 3 Ubiquinol-8 [cytosol] → 2 H2O [periplasm] + Ammonium [periplasm] + 3 Ubiquinone-8 [cytosol] | several | - | - | -
TMAOR1: Trimethylamine N-oxide reductase (menaquinol 8) | H+ + Menaquinol 8 + Trimethylamine N-oxide → H2O + Menaquinone 8 + trimethylamine | cytosol | 1.6.6.9 | (SA55_RS20665 or SA55_RS15420 or SA55_RS12820) and (SA55_RS15430 or SA55_RS26425 or SA55_RS12830) and (SA55_RS15425 or SA55_RS12825) | -
TMAOR1epp: Trimethylamine N-oxide reductase menaquinol 8 (extracellular) irreversible, periplasmatic | H+ [periplasm] + Menaquinol 8 [cytosol] + Trimethylamine N-oxide [periplasm] → H2O [periplasm] + Menaquinone 8 [cytosol] + trimethylamine [periplasm] | several | - | - | -
TMAOR2epp: Trimethylamine N-oxide reductase demethylmenaquinol 8 (extracellular), periplasmatic | 2-Demethylmenaquinol 8 [cytosol] + H+ [periplasm] + Trimethylamine N-oxide [periplasm] ⇌ 2-Demethylmenaquinone 8 [cytosol] + H2O [periplasm] + trimethylamine [periplasm] | several | - | - | -
HYD3: Hydrogenase (Demethylmenaquinone-8: 2 protons) | 2-Demethylmenaquinone 8 + Hydrogen → 2-Demethylmenaquinol 8 | cytosol | 1.12.99.6 | (SA55_RS15985 or SA55_RS17220 or SA55_RS11355) and (SA55_RS11340 or SA55_RS15980 or SA55_RS17225) | -
DMSOR2: Dimethyl sulfoxide reductase (Demethylmenaquinol 8) | 2-Demethylmenaquinol 8 + Dimethyl sulfoxide → 2-Demethylmenaquinone 8 + Dimethyl sulfide + H2O | cytosol | 1.8.5.3 | (SA55_RS20665 or SA55_RS12820 or SA55_RS15420) and (SA55_RS12830 or SA55_RS26425 or SA55_RS15430) and (SA55_RS12825 or SA55_RS15425) | -
NADH9: NADH dehydrogenase (demethylmenaquinone-8 & 0 protons) | 2-Demethylmenaquinone 8 + H+ + NADH → 2-Demethylmenaquinol 8 + NAD+ | cytosol | 1.6.5.3 | SA55_RS21745 or WP_000211053.1 | -
DMSORdmqpp: Dimethyl sulfoxide reductase (2-demethylmenaquinone), periplasmatic | 2-Demethylmenaquinol 8 [cytosol] + Dimethyl sulfoxide [periplasm] → 2-Demethylmenaquinone 8 [cytosol] + Dimethyl sulfide [periplasm] + H2O [periplasm] | several | - | - | -
TMAOR2: Trimethylamine N-oxide reductase (demethylmenaquinol 8) | 2-Demethylmenaquinol 8 + H+ + Trimethylamine N-oxide → 2-Demethylmenaquinone 8 + H2O + trimethylamine | cytosol | 1.6.6.9 | (SA55_RS15420 or SA55_RS12820 or SA55_RS20665) and (SA55_RS15425 or SA55_RS12825) and (SA55_RS26425 or SA55_RS15430 or SA55_RS12830) | -
SNG3PQOR: sn-glycerol 3-phosphate:quinone oxidoreductase | Glycerol 3-phosphate + Chinone ⇌ Dihydroxyacetone phosphate + Hydroquinone | cytosol | - | WP_000448178.1 | -